Valine, leucine and isoleucine biosynthesis - Geothrix sp. L227-G1
KEGG pathway get00290
Organism: Geothrix sp. L227-G1 (Prokaryotes > Bacteria > Acidobacteriota > Geothrix)
Derived from the reference map by orthology, which does not show that the pathway is active here.
Only part of this genome's gene assignments is listed here.
Class: Metabolism > Amino acid metabolism

Valine/isoleucine biosynthesis, pyruvate => valine / 2-oxobutanoate => isoleucine (module M00019, complete in this genome)
1. Pyruvate => (S)-2-Acetolactate. (S)-2-Acetolactate + CO2 <=> 2 Pyruvate (R00226, EC 2.2.1.6). Catalysed by acetolactate synthase I/II/III large subunit: ilvB (QOZ81_002081); acetolactate synthase I/III small subunit: ilvN (QOZ81_002080).
2. (S)-2-Acetolactate <=> 3-Hydroxy-3-methyl-2-oxobutanoic acid (R05071, EC 1.1.1.86). Catalysed by ketol-acid reductoisomerase: ilvC (QOZ81_002079).
3. 3-Hydroxy-3-methyl-2-oxobutanoic acid <=> (R)-2,3-Dihydroxy-3-methylbutanoate. (R)-2,3-Dihydroxy-3-methylbutanoate + NADP+ <=> 3-Hydroxy-3-methyl-2-oxobutanoic acid + NADPH + H+ (R04440, EC 1.1.1.86). Catalysed by ketol-acid reductoisomerase: ilvC.
- Alternative to steps 2-3: (S)-2-Acetolactate => (R)-2,3-Dihydroxy-3-methylbutanoate. (R)-2,3-Dihydroxy-3-methylbutanoate + NADP+ <=> (S)-2-Acetolactate + NADPH + H+ (R04439, EC 1.1.1.86). Catalysed by ketol-acid reductoisomerase: ilvC.
4. (R)-2,3-Dihydroxy-3-methylbutanoate => 3-Methyl-2-oxobutanoic acid. (R)-2,3-Dihydroxy-3-methylbutanoate <=> 3-Methyl-2-oxobutanoic acid + H2O (R04441, EC 4.2.1.9). Catalysed by dihydroxy-acid dehydratase: ilvD (QOZ81_002082).
5. 3-Methyl-2-oxobutanoic acid => L-Valine. Reaction R01214.
6. New starting compound: 2-Oxobutanoate => (S)-2-Aceto-2-hydroxybutanoate. Pyruvate + 2-Oxobutanoate <=> (S)-2-Aceto-2-hydroxybutanoate + CO2 (R08648, EC 2.2.1.6). Catalysed by acetolactate synthase I/II/III large subunit: ilvB; acetolactate synthase I/III small subunit: ilvN.
7. (S)-2-Aceto-2-hydroxybutanoate <=> (R)-3-Hydroxy-3-methyl-2-oxopentanoate (R05069, EC 1.1.1.86). Catalysed by ketol-acid reductoisomerase: ilvC.
8. (R)-3-Hydroxy-3-methyl-2-oxopentanoate <=> (R)-2,3-Dihydroxy-3-methylpentanoate. (R)-2,3-Dihydroxy-3-methylpentanoate + NADP+ <=> (R)-3-Hydroxy-3-methyl-2-oxopentanoate + NADPH + H+ (R05068, EC 1.1.1.86). Catalysed by ketol-acid reductoisomerase: ilvC.
9. (R)-2,3-Dihydroxy-3-methylpentanoate => (S)-3-Methyl-2-oxopentanoic acid. (R)-2,3-Dihydroxy-3-methylpentanoate <=> (S)-3-Methyl-2-oxopentanoic acid + H2O (R05070, EC 4.2.1.9). Catalysed by dihydroxy-acid dehydratase: ilvD.
10. (S)-3-Methyl-2-oxopentanoic acid => L-Isoleucine. Reaction R02199.

Leucine biosynthesis, 2-oxoisovalerate => 2-oxoisocaproate (module M00432, complete in this genome)
1. 3-Methyl-2-oxobutanoic acid + Acetyl-CoA => alpha-Isopropylmalate. Reaction R01213.
2. alpha-Isopropylmalate <=> (2R,3S)-3-Isopropylmalate. alpha-Isopropylmalate <=> 2-Isopropylmaleate + H2O (R03968, EC 4.2.1.33). Catalysed by 3-isopropylmalate/(R)-2-methylmalate dehydratase large subunit: leuC (QOZ81_002086). Then: (2R,3S)-3-Isopropylmalate <=> 2-Isopropylmaleate + H2O (R04001, EC 4.2.1.33). Catalysed by 3-isopropylmalate/(R)-2-methylmalate dehydratase large subunit: leuC.
3. (2R,3S)-3-Isopropylmalate => 4-Methyl-2-oxopentanoate. Reaction R04426 then R01652.

Further reactions
- L-Threonine => 2-Oxobutanoate. L-Threonine <=> 2-Oxobutanoate + Ammonia (R00996, EC 4.3.1.19). Catalysed by threonine dehydratase: ilvA (QOZ81_001821).
- (R)-2-Methylmalate => 2-Methylmaleate. (R)-2-Methylmalate <=> 2-Methylmaleate + H2O (R03896, EC 4.2.1.35). Catalysed by 3-isopropylmalate/(R)-2-methylmalate dehydratase large subunit: leuC.
- 2-Methylmaleate => D-erythro-3-Methylmalate. 2-Methylmaleate + H2O <=> D-erythro-3-Methylmalate (R03898, EC 4.2.1.35). Catalysed by 3-isopropylmalate/(R)-2-methylmalate dehydratase large subunit: leuC.

Modules complete in this genome
- Valine/isoleucine biosynthesis, pyruvate => valine / 2-oxobutanoate => isoleucine (M00019)
- Isoleucine biosynthesis, threonine => 2-oxobutanoate => isoleucine (M00570)
- Leucine biosynthesis, 2-oxoisovalerate => 2-oxoisocaproate (M00432)
